Thiamine metabolism in Lacticaseibacillus paracasei
Subsystem of Lactobacillus paracasei strain B2 (Tjmoutinho/Lactobacillus), a genome-scale metabolic model of Lacticaseibacillus paracasei. It holds 7 reactions and 8 genes.
The model file names no subsystems; reactions are grouped by the subsystem or pathway that their identifiers have in BiGG, VMH, KEGG or MetaCyc, so a group may be only a fragment of its pathway.

- ATP + Thiamin <-> AMP + TPP + H+ in the cytosol. ATP:thiamine diphosphotransferase (EC 2.7.6.2), encoded by 1597_._135_._peg_._285.
- ATP + H+ + Thiamine phosphate <-> ADP + TPP in the cytosol. ATP:thiamin-phosphate phosphotransferase (EC 2.7.4.16), encoded by 1597_._135_._peg_._1380.
- H2O + Thiamin -> H+ + Toxopyrimidine + 4-Methyl-5--2-hydroxyethyl-thiazole in the cytosol. Thiamin hydrolase (EC 3.5.99.2), encoded by 1597_._135_._peg_._1100 or 1597_._135_._peg_._464.
- ATP + Toxopyrimidine <-> ADP + H+ + 4-Amino-5-phosphomethyl-2-methylpyrimidine in the cytosol. ATP:4-amino-5-hydroxymethyl-2-methylpyrimidine 5-phosphotransferase (EC 2.7.1.49), encoded by 1597_._135_._peg_._1104 or 1597_._135_._peg_._768.
- ATP + H+ + 4-Amino-5-phosphomethyl-2-methylpyrimidine <-> ADP + 4-Amino-2-methyl-5-diphosphomethylpyrimidine in the cytosol. ATP:4-amino-2-methyl-5-phosphomethylpyrimidine phosphotransferase (EC 2.7.4.7), encoded by 1597_._135_._peg_._1104 or 1597_._135_._peg_._768.
- 4-Methyl-5--2-phosphoethyl-thiazole + 4-Amino-2-methyl-5-diphosphomethylpyrimidine <-> PPi + Thiamine phosphate in the cytosol. 2-methyl-4-amino-5-hydroxymethylpyrimidine-diphosphate:4-methyl-5-(2-phosphoethyl)-thiazole 2-methyl-4-aminopyridine-5-methenyltransferase (EC 2.5.1.3), encoded by 1597_._135_._peg_._1103.
- ATP + 4-Methyl-5--2-hydroxyethyl-thiazole <-> ADP + H+ + 4-Methyl-5--2-phosphoethyl-thiazole in the cytosol. ATP:4-methyl-5-(2-hydroxyethyl)-thiazole 2-phosphotransferase (EC 2.7.1.50), encoded by 1597_._135_._peg_._1102.